One subsystem of Generic genome-scale metabolic model of Homo sapiens (QuantitativeBiology/ai-hackathon-humangem), a genome-scale metabolic model of Homo sapiens: 251 reactions and 6 genes.

- H2O + D-alanyl-D-alanine -> 2 alanine in the cytosol. Hydrolysis of Alanylalanine (EC 3.4.13.18), encoded by CNDP2. PMID 6993048, 4652039, 4919261, 20178671, 12473676.
- H2O + Glycyl-Glycine -> 2 glycine in the cytosol. Hydrolysis of Glycylycine (EC 3.4.13.-), encoded by CNDP2 or CNDP1. PMID 6993048, 4652039, 4919261, 20178671, 12473676.
- H2O + Glycylsarcosine -> glycine + sarcosine in the cytosol. Hydrolysis of Glycylsarcosine (EC 3.4.14.9), encoded by TPP1. PMID 6746633, 4778946, 7171621, 3293467.
- H2O + Leucylleucine -> 2 leucine in the cytosol. Hydrolysis of Leucylleucine (EC 3.4.11.-), encoded by LAP3. PMID 1908238, 1931152.
- H2O + L-Prolinylglycine -> glycine + proline in the cytosol. Hydrolysis of Glycylproline (EC 3.4.13.9), encoded by PEPD. PMID 15552267.
- H2O + Leucyl-Glycine -> glycine + leucine in the cytosol. Hydrolysis of Leucylglycine, no gene assigned. most probable reaction. added during gap filling.
- 2 H2O + Alanyl-Arginyl-Cysteine -> alanine + arginine + cysteine in the cytosol. Hydrolysis of AlaArgCys, no gene assigned.
- arginine + D-alanyl-D-alanine -> H2O + Arginyl-Alanyl-Alanine in the cytosol. Hydrolysis of ArgAlaAla, no gene assigned.
- arginine + Glycyl-Glycine -> H2O + Arginyl-Glycyl-Glycine in the cytosol. Hydrolysis of ArgGlyGly, no gene assigned.
- 2 H2O + Alanyl-Arginyl-Glycine -> alanine + arginine + glycine in the cytosol. Hydrolysis of AlaArgGly, no gene assigned.
- 2 H2O + Alanyl-Asparaginyl-Leucine -> alanine + asparagine + leucine in the cytosol. Hydrolysis of AlaAsnLeu, no gene assigned.
- 2 H2O + Alanyl-Glycyl-Lysine -> alanine + glycine + lysine in the cytosol. Hydrolysis of AlaGlyLys, no gene assigned.
- 2 H2O + Alanyl-Histidyl-Alanine -> 2 alanine + histidine in the cytosol. Hydrolysis of AlaHisAla, no gene assigned.
- 2 H2O + Alanyl-Lysine-Threonine -> alanine + lysine + threonine in the cytosol. Hydrolysis of AlaLysThr, no gene assigned.
- 2 H2O + Arginyl-Alanine-Phenylalanine -> alanine + arginine + phenylalanine in the cytosol. Hydrolysis of ArgAlaPhe, no gene assigned.
- 2 H2O + Arginyl-Alanyl-Threonine -> alanine + arginine + threonine in the cytosol. Hydrolysis of ArgAlaThr, no gene assigned.
- H2O + Arginyl-Arginine -> 2 arginine in the cytosol. Hydrolysis of ArgArg, no gene assigned.
- 2 H2O + Arginyl-Arginyl-Lysine -> 2 arginine + lysine in the cytosol. Hydrolysis of ArgArgLys, no gene assigned.
- 2 H2O + Arginyl-Arginyl-Metheonine -> 2 arginine + methionine in the cytosol. Hydrolysis of ArgArgMet, no gene assigned.
- 2 H2O + Arginyl-Cystinyl-Glycine -> arginine + cysteine + glycine in the cytosol. Hydrolysis of ArgCysGly, no gene assigned.
- 2 H2O + Arginyl-Cystinyl-Serine -> arginine + cysteine + serine in the cytosol. Hydrolysis of ArgCysSer, no gene assigned.
- 2 H2O + Arginyl-Glutamyl-Glutamate -> arginine + 2 glutamate in the cytosol. Hydrolysis of ArgGluGlu, no gene assigned.
- 2 H2O + Arginyl-Glutamyl-Proline -> arginine + glutamate + proline in the cytosol. Hydrolysis of ArgGluPro, no gene assigned.
- 2 H2O + Arginyl-Histidyl-Threonine -> arginine + histidine + threonine in the cytosol. Hydrolysis of ArgHisThr, no gene assigned.
- 2 H2O + Arginyl-Leucyl-Phenylalanine -> arginine + leucine + phenylalanine in the cytosol. Hydrolysis of ArgLeuPhe, no gene assigned.
- 2 H2O + Arginyl-Lysyl-Aspartate -> arginine + aspartate + lysine in the cytosol. Hydrolysis of ArgLysAsp, no gene assigned.
- 2 H2O + Arginyl-Phenylalanine-Arginine -> 2 arginine + phenylalanine in the cytosol. Hydrolysis of ArgPheArg, no gene assigned.
- 2 H2O + Arginyl-Prolyl-Methionine -> arginine + methionine + proline in the cytosol. Hydrolysis of ArgProMet, no gene assigned.
- 2 H2O + Arginyl-Prolyl-Threonine -> arginine + proline + threonine in the cytosol. Hydrolysis of ArgProThr, no gene assigned.
- 2 H2O + Arginyl-Seryl-Serine -> arginine + 2 serine in the cytosol. Hydrolysis of ArgSerSer, no gene assigned.
- 2 H2O + Arginyl-Tyrosyl-Valine -> arginine + tyrosine + valine in the cytosol. Hydrolysis of ArgTyrVal, no gene assigned.
- 2 H2O + Arginyl-Valyl-Cysteine -> arginine + cysteine + valine in the cytosol. Hydrolysis of ArgValCys, no gene assigned.
- 2 H2O + Arginyl-Valyl-Tryptophan -> arginine + tryptophan + valine in the cytosol. Hydrolysis of ArgValTrp, no gene assigned.
- tryptophan + Glycylleucine -> H2O + Tryptophanyl-Glycyl-Leucine in the cytosol. Hydrolysis of TrpGlyLeu, no gene assigned.
- tryptophan + Glycyl-Phenylalanine -> H2O + Tryptophanyl-Glycyl-Phenylalanine in the cytosol. Hydrolysis of TrpGlyPhe, no gene assigned.
- tryptophan + L-Prolinylglycine -> H2O + Tryptophanyl-Prolyl-Glycine in the cytosol. Hydrolysis of TrpProGly, no gene assigned.
- 2 H2O + Asparaginyl-Asparaginyl-Arginine -> arginine + 2 asparagine in the cytosol. Hydrolysis of AsnAsnArg, no gene assigned.
- 2 H2O + Asparaginyl-Cysteinyl-Cysteine -> asparagine + 2 cysteine in the cytosol. Hydrolysis of AsnCysCys, no gene assigned.
- 2 H2O + Asparaginyl-Methionyl-Proline -> asparagine + methionine + proline in the cytosol. Hydrolysis of AsnMetPro, no gene assigned.
- 2 H2O + Asparaginyl-Phenylalanyl-Aspartate -> asparagine + aspartate + phenylalanine in the cytosol. Hydrolysis of AsnPheAsp, no gene assigned.
- 2 H2O + Asparaginyl-Phenylalanyl-Cysteine -> asparagine + cysteine + phenylalanine in the cytosol. Hydrolysis of AsnPheCys, no gene assigned.
- 2 H2O + Asparaginyl-Tyrosyl-Glycine -> asparagine + glycine + tyrosine in the cytosol. Hydrolysis of AsnTyrGly, no gene assigned.
- 2 H2O + Asparaginyl-Tyrosyl-Phenylalanine -> asparagine + phenylalanine + tyrosine in the cytosol. Hydrolysis of AsnTyrPhe, no gene assigned.
- 2 H2O + Asparaginyl-Tyrosyl-Threonine -> asparagine + threonine + tyrosine in the cytosol. Hydrolysis of AsnTyrThr, no gene assigned.
- 2 H2O + Aspartyl-Alanyl-Arginine -> alanine + arginine + aspartate in the cytosol. Hydrolysis of AspAlaArg, no gene assigned.
- 2 H2O + Aspartyl-Asparaginyl-Glutamate -> asparagine + aspartate + glutamate in the cytosol. Hydrolysis of AspAsnGlu, no gene assigned.
- H2O + Aspartyl-Glutamate -> aspartate + glutamate in the cytosol. Hydrolysis of AspGlu, no gene assigned.
- 2 H2O + Aspartyl-Glutamyl-Proline -> aspartate + glutamate + proline in the cytosol. Hydrolysis of AspGluPro, no gene assigned.
- 2 H2O + Aspartyl-Glutamyl-Tryptophan -> aspartate + glutamate + tryptophan in the cytosol. Hydrolysis of AspGluTrp, no gene assigned.
- 2 H2O + Aspartyl-Histidyl-Cysteine -> aspartate + cysteine + histidine in the cytosol. Hydrolysis of AspHisCys, no gene assigned.
- 2 H2O + Aspartyl-Histidyl-Proline -> aspartate + histidine + proline in the cytosol. Hydrolysis of AspHisPro, no gene assigned.
- 2 H2O + Aspartyl-Lysyl-Glutamate -> aspartate + glutamate + lysine in the cytosol. Hydrolysis of AspLysGlu, no gene assigned.
- 2 H2O + Aspartyl-Lysyl-Histidine -> aspartate + histidine + lysine in the cytosol. Hydrolysis of AspLysHis, no gene assigned.
- 2 H2O + Aspartyl-Methionyl-Aspartate -> 2 aspartate + methionine in the cytosol. Hydrolysis of AspMetAsp, no gene assigned.
- 2 H2O + Aspartyl-Prolyl-Lysine -> aspartate + lysine + proline in the cytosol. Hydrolysis of AspProLys, no gene assigned.
- 2 H2O + Aspartyl-Valyl-Asparagine -> asparagine + aspartate + valine in the cytosol. Hydrolysis of AspValAsn, no gene assigned.
- 2 H2O + Cystyl-Asparaginyl-Methionine -> asparagine + cysteine + methionine in the cytosol. Hydrolysis of CysAsnMet, no gene assigned.
- 2 H2O + Cystyl-Aspartyl-Phenylalanine -> aspartate + cysteine + phenylalanine in the cytosol. Hydrolysis of CysAspPhe, no gene assigned.
- H2O + Cystyl-Cysteine -> 2 cysteine in the cytosol. Hydrolysis of CysCys, no gene assigned.
- 2 H2O + Cystyl-Glutaminyl-Methionine -> cysteine + glutamine + methionine in the cytosol. Hydrolysis of CysGlnMet, no gene assigned.
- 2 H2O + Cystyl-Glutamyl-Histidine -> cysteine + glutamate + histidine in the cytosol. Hydrolysis of CysGluHis, no gene assigned.
- 2 H2O + Cystyl-Glutamyl-Tryptophan -> cysteine + glutamate + tryptophan in the cytosol. Hydrolysis of CysGluTrp, no gene assigned.
- 2 H2O + Cystyl-Leucyl-Threonine -> cysteine + leucine + threonine in the cytosol. Hydrolysis of CysLeuThr, no gene assigned.
- 2 H2O + Cystyl-Seryl-Methionine -> cysteine + methionine + serine in the cytosol. Hydrolysis of CysSerMet, no gene assigned.
- 2 H2O + Cystyl-Tyrosyl-Asparagine -> asparagine + cysteine + tyrosine in the cytosol. Hydrolysis of CysTyrAsn, no gene assigned.
- 2 H2O + Glutaminyl-Asparaginyl-Glutamine -> asparagine + 2 glutamine in the cytosol. Hydrolysis of GlnAsnGln, no gene assigned.
- 2 H2O + Glutaminyl-Histidyl-Histidine -> glutamine + 2 histidine in the cytosol. Hydrolysis of GlnHisHis, no gene assigned.
- 2 H2O + Glutaminyl-Histidyl-Lysine -> glutamine + histidine + lysine in the cytosol. Hydrolysis of GlnHisLys, no gene assigned.
- 2 H2O + Glutaminyl-Lysyl-Lysine -> glutamine + 2 lysine in the cytosol. Hydrolysis of GlnLysLys, no gene assigned.
- 2 H2O + Glutaminyl-Lysyl-Tryptophan -> glutamine + lysine + tryptophan in the cytosol. Hydrolysis of GlnLysTrp, no gene assigned.
- 2 H2O + Glutaminyl-Prolyl-Glutamate -> glutamate + glutamine + proline in the cytosol. Hydrolysis of GlnProGlu, no gene assigned.
- 2 H2O + Glutaminyl-Tryptophanyl-Glutamate -> glutamate + glutamine + tryptophan in the cytosol. Hydrolysis of GlnTrpGlu, no gene assigned.
- 2 H2O + Glutaminyl-Tyrosyl-Leucine -> glutamine + leucine + tyrosine in the cytosol. Hydrolysis of GlnTyrLeu, no gene assigned.
- 2 H2O + Glutamyl-Arginyl-Leucine -> arginine + glutamate + leucine in the cytosol. Hydrolysis of GluArgLeu, no gene assigned.
- 2 H2O + Glutamyl-Asparaginyl-Leucine -> asparagine + glutamate + leucine in the cytosol. Hydrolysis of GluAsnLeu, no gene assigned.
- H2O + Glutamyl-Glutamate -> 2 glutamate in the cytosol. Hydrolysis of GluGlu, no gene assigned.
- 2 H2O + Glutamyl-Isoleucyl-Lysine -> glutamate + isoleucine + lysine in the cytosol. Hydrolysis of GluIleLys, no gene assigned.
- H2O + Glutamyl-Leucine -> glutamate + leucine in the cytosol. Hydrolysis of GluLeu, no gene assigned.
- H2O + Glutamyl-Methionine -> glutamate + methionine in the cytosol. Hydrolysis of GluMet, no gene assigned.
- 2 H2O + Glutamyl-Methioninyl-Histidine -> glutamate + histidine + methionine in the cytosol. Hydrolysis of GluMetHis, no gene assigned.
- H2O + Glutamyl-Threonine -> glutamate + threonine in the cytosol. Hydrolysis of GluThr, no gene assigned.
- 2 H2O + Glutamyl-Threonyl-Lysine -> glutamate + lysine + threonine in the cytosol. Hydrolysis of GluThrLys, no gene assigned.
- 2 H2O + Glutamyl-Tryptophanyl-Alanine -> alanine + glutamate + tryptophan in the cytosol. Hydrolysis of GluTrpAla, no gene assigned.
- 2 H2O + Glycyl-Histidyl-Asparagine -> asparagine + glycine + histidine in the cytosol. Hydrolysis of GlyHisAsn, no gene assigned.
- 2 H2O + Glycyl-Histidyl-Lysine -> glycine + histidine + lysine in the cytosol. Hydrolysis of GlyHisLys, no gene assigned.
- 2 H2O + Glycyl-Lysyl-Cysteine -> cysteine + glycine + lysine in the cytosol. Hydrolysis of GlyLysCys, no gene assigned.
- 2 H2O + Glycyl-Lysyl-Phenylalanine -> glycine + lysine + phenylalanine in the cytosol. Hydrolysis of GlyLysPhe, no gene assigned.
- 2 H2O + Glycyl-Tyrosyl-Lysine -> glycine + lysine + tyrosine in the cytosol. Hydrolysis of GlyTyrLys, no gene assigned.
- 2 H2O + Glycyl-Valyl-Histidine -> glycine + histidine + valine in the cytosol. Hydrolysis of GlyValHis, no gene assigned.
- 2 H2O + Histidyl-Arginyl-Cysteine -> arginine + cysteine + histidine in the cytosol. Hydrolysis of HisArgCys, no gene assigned.
- 2 H2O + Histidyl-Arginyl-Serine -> arginine + histidine + serine in the cytosol. Hydrolysis of HisArgSer, no gene assigned.
- H2O + Histidyl-Aspartate -> aspartate + histidine in the cytosol. Hydrolysis of HisAsp, no gene assigned.
- 2 H2O + Histidyl-Cystyl-Cysteine -> 2 cysteine + histidine in the cytosol. Hydrolysis of HisCysCys, no gene assigned.
- 2 H2O + Histidyl-Glutaminyl-Alanine -> alanine + glutamine + histidine in the cytosol. Hydrolysis of HisGlnAla, no gene assigned.
- H2O + Histidyl-Glutamate -> glutamate + histidine in the cytosol. Hydrolysis of HisGlu, no gene assigned.
- 2 H2O + Histidyl-Glutamyl-Glutamine -> glutamate + glutamine + histidine in the cytosol. Hydrolysis of HisGluGln, no gene assigned.
- 2 H2O + Histidyl-Glycyl-Lysine -> glycine + histidine + lysine in the cytosol. Hydrolysis of HisGlyLys, no gene assigned.
- 2 H2O + Histidyl-Histidyl-Lysine -> 2 histidine + lysine in the cytosol. Hydrolysis of HisHisLys, no gene assigned.
- 2 H2O + Histidyl-Lysyl-Alanine -> alanine + histidine + lysine in the cytosol. Hydrolysis of HisLysAla, no gene assigned.
- 2 H2O + Histidyl-Lysyl-Glutamate -> glutamate + histidine + lysine in the cytosol. Hydrolysis of HisLysGlu, no gene assigned.
- 2 H2O + Histidyl-Lysyl-Isoleucine -> histidine + isoleucine + lysine in the cytosol. Hydrolysis of HisLysIle, no gene assigned.
- 2 H2O + Histidyl-Lysyl-Threonine -> histidine + lysine + threonine in the cytosol. Hydrolysis of HisLysThr, no gene assigned.
- 2 H2O + Histidyl-Lysyl-Valine -> histidine + lysine + valine in the cytosol. Hydrolysis of HisLysVal, no gene assigned.
- H2O + Histidyl-Methionine -> histidine + methionine in the cytosol. Hydrolysis of HisMet, no gene assigned.
- 2 H2O + Histidyl-Methionyl-Glutamine -> glutamine + histidine + methionine in the cytosol. Hydrolysis of HisMetGln, no gene assigned.
- 2 H2O + Histidyl-Phenylalanyl-Arginine -> arginine + histidine + phenylalanine in the cytosol. Hydrolysis of HisPheArg, no gene assigned.
- 2 H2O + Histidyl-Prolyl-Lysine -> histidine + lysine + proline in the cytosol. Hydrolysis of HisProLys, no gene assigned.
- 2 H2O + Histidyl-Tryptophanyl-Histidine -> 2 histidine + tryptophan in the cytosol. Hydrolysis of HisTrpHis, no gene assigned.
- 2 H2O + Isoleucyl-Arginyl-Isoleucine -> arginine + 2 isoleucine in the cytosol. Hydrolysis of IleArgIle, no gene assigned.
- 2 H2O + Isoleucyl-Asparaginyl-Histidine -> asparagine + histidine + isoleucine in the cytosol. Hydrolysis of IleAsnHis, no gene assigned.
- H2O + Isolecyl-Aspartate -> aspartate + isoleucine in the cytosol. Hydrolysis of IleAsp, no gene assigned.
- 2 H2O + Isolecyl-Glutaminyl-Glutamate -> glutamate + glutamine + isoleucine in the cytosol. Hydrolysis of IleGlnGlu, no gene assigned.
- 2 H2O + Isolecyl-Glycyl-Arginine -> arginine + glycine + isoleucine in the cytosol. Hydrolysis of IleGlyArg, no gene assigned.
- 2 H2O + Isolecyl-Prolyl-Lysine -> isoleucine + lysine + proline in the cytosol. Hydrolysis of IleProLys, no gene assigned.
- 2 H2O + Isolecyl-Seryl-Arginine -> arginine + isoleucine + serine in the cytosol. Hydrolysis of IleSerArg, no gene assigned.
- 2 H2O + Isolecyl-Tryptophanyl-Tyrosine -> isoleucine + tryptophan + tyrosine in the cytosol. Hydrolysis of IleTrpTyr, no gene assigned.
- 2 H2O + Leucyl-Alanyl-Arginine -> alanine + arginine + leucine in the cytosol. Hydrolysis of LeuAlaArg, no gene assigned.
- 2 H2O + Leucyl-Asparaginyl-Aspartate -> asparagine + aspartate + leucine in the cytosol. Hydrolysis of LeuAsnAsp, no gene assigned.
- 2 H2O + Leucyl-Aspartyl-Lysine -> aspartate + leucine + lysine in the cytosol. Hydrolysis of LeuAspLys, no gene assigned.
- 2 H2O + Leucyl-Leucyl-Tryptophan -> 2 leucine + tryptophan in the cytosol. Hydrolysis of LeuLeuTrp, no gene assigned.
- H2O + Leucyl-Proline -> leucine + proline in the cytosol. Hydrolysis of LeuPro, no gene assigned.
- 2 H2O + Leucyl-Prolyl-Arginine -> arginine + leucine + proline in the cytosol. Hydrolysis of LeuProArg, no gene assigned.
- 2 H2O + Leucyl-Seryl-Tryptophan -> leucine + serine + tryptophan in the cytosol. Hydrolysis of LeuSerTrp, no gene assigned.
- H2O + Leucyl-Tryptophan -> leucine + tryptophan in the cytosol. Hydrolysis of LeuTrp, no gene assigned.
- 2 H2O + Leucyl-Tryptophanyl-Arginine -> arginine + leucine + tryptophan in the cytosol. Hydrolysis of LeuTrpArg, no gene assigned.
- 2 H2O + Leucyl-Tyrosyl-Tyrosine -> leucine + 2 tyrosine in the cytosol. Hydrolysis of LeuTyrTyr, no gene assigned.
- H2O + Leucyl-Valine -> leucine + valine in the cytosol. Hydrolysis of LeuVal, no gene assigned.
- 2 H2O + Lysyl-Arginyl-Leucine -> arginine + leucine + lysine in the cytosol. Hydrolysis of LysArgLeu, no gene assigned.
- 2 H2O + Lysyl-Cysteinyl-Histidine -> cysteine + histidine + lysine in the cytosol. Hydrolysis of LysCysHis, no gene assigned.
- 2 H2O + Lysyl-Glutaminyl-Phenylalanine -> glutamine + lysine + phenylalanine in the cytosol. Hydrolysis of LysGlnPhe, no gene assigned.
- 2 H2O + Lysyl-Glutamyl-Glutamate -> 2 glutamate + lysine in the cytosol. Hydrolysis of LysGluGlu, no gene assigned.
- 2 H2O + Lysyl-Lysyl-Lysine -> 3 lysine in the cytosol. Hydrolysis of LysLysLys, no gene assigned.
- 2 H2O + Lysyl-Phenylalanyl-Isoleucine -> isoleucine + lysine + phenylalanine in the cytosol. Hydrolysis of LysPheIle, no gene assigned.
- 2 H2O + Lysyl-Tryptophanyl-Arginine -> arginine + lysine + tryptophan in the cytosol. Hydrolysis of LysTrpArg, no gene assigned.
- 2 H2O + Lysyl-Tyrosyl-Isoleucine -> isoleucine + lysine + tyrosine in the cytosol. Hydrolysis of LysTyrIle, no gene assigned.
- 2 H2O + Lysyl-Valyl-Phenylalanine -> lysine + phenylalanine + valine in the cytosol. Hydrolysis of LysValPhe, no gene assigned.
- 2 H2O + Lysyl-Valyl-Tryptophan -> lysine + tryptophan + valine in the cytosol. Hydrolysis of LysValTrp, no gene assigned.
- 2 H2O + Methionyl-Arginyl-Leucine -> arginine + leucine + methionine in the cytosol. Hydrolysis of MetArgLeu, no gene assigned.
- 2 H2O + Methionyl-Asparaginyl-Tyrosine -> asparagine + methionine + tyrosine in the cytosol. Hydrolysis of MetAsnTyr, no gene assigned.
- 2 H2O + Methionyl-Glutaminyl-Tyrosine -> glutamine + methionine + tyrosine in the cytosol. Hydrolysis of MetGlnTyr, no gene assigned.
- 2 H2O + Methionyl-Glycyl-Arginine -> arginine + glycine + methionine in the cytosol. Hydrolysis of MetGlyArg, no gene assigned.
- 2 H2O + Methionyl-Histidyl-Lysine -> histidine + lysine + methionine in the cytosol. Hydrolysis of MetHisLys, no gene assigned.
- 2 H2O + Methionyl-Methionyl-Isoleucine -> isoleucine + 2 methionine in the cytosol. Hydrolysis of MetMetIle, no gene assigned.
- 2 H2O + Methionyl-Phenylalanyl-Arginine -> arginine + methionine + phenylalanine in the cytosol. Hydrolysis of MetPheArg, no gene assigned.
- 2 H2O + Methionyl-Tryptophanyl-Phenylalanine -> methionine + phenylalanine + tryptophan in the cytosol. Hydrolysis of MetTrpPhe, no gene assigned.
- 2 H2O + Phenylalanyl-Asparaginyl-Methionine -> asparagine + methionine + phenylalanine in the cytosol. Hydrolysis of PheAsnMet, no gene assigned.
- H2O + Phenylalanyl-Aspartate -> aspartate + phenylalanine in the cytosol. Hydrolysis of PheAsp, no gene assigned.
- 2 H2O + Phenylalanyl-Glutaminyl-Phenylalanine -> glutamine + 2 phenylalanine in the cytosol. Hydrolysis of PheGlnPhe, no gene assigned.
- H2O + Phenylalanyl-Leucine -> leucine + phenylalanine in the cytosol. Hydrolysis of PheLeu, no gene assigned.
- 2 H2O + Phenylalanyl-Leucyl-Aspartate -> aspartate + leucine + phenylalanine in the cytosol. Hydrolysis of PheLeuAsp, no gene assigned.
- 2 H2O + Phenylalanyl-Leucyl-Histidine -> histidine + leucine + phenylalanine in the cytosol. Hydrolysis of PheLeuHis, no gene assigned.
- 2 H2O + Phenylalanyl-Lysyl-Alanine -> alanine + lysine + phenylalanine in the cytosol. Hydrolysis of PheLysAla, no gene assigned.
- 2 H2O + Phenylalanyl-Lysyl-Proline -> lysine + phenylalanine + proline in the cytosol. Hydrolysis of PheLysPro, no gene assigned.
- H2O + Phenylalanyl-Phenylalanine -> 2 phenylalanine in the cytosol. Hydrolysis of PhePhe, no gene assigned.
- 2 H2O + Phenylalanyl-Phenylalaninyl-Asparagine -> asparagine + 2 phenylalanine in the cytosol. Hydrolysis of PhePheAsn, no gene assigned.
- 2 H2O + Phenylalanyl-Phenylalaninyl-Threonine -> 2 phenylalanine + threonine in the cytosol. Hydrolysis of PhePheThr, no gene assigned.
- 2 H2O + Phenylalanyl-Prolyl-Arginine -> arginine + phenylalanine + proline in the cytosol. Hydrolysis of PheProArg, no gene assigned.
- 2 H2O + Phenylalanyl-Seryl-Tryptophan -> phenylalanine + serine + tryptophan in the cytosol. Hydrolysis of PheSerTrp, no gene assigned.
- 2 H2O + Phenylalanyl-Threonyl-Lysine -> lysine + phenylalanine + threonine in the cytosol. Hydrolysis of PheThrLys, no gene assigned.
- 2 H2O + Phenylalanyl-Tryptophanyl-Leucine -> leucine + phenylalanine + tryptophan in the cytosol. Hydrolysis of PheTrpLeu, no gene assigned.
- H2O + Phenylalanyl-Tyrosine -> phenylalanine + tyrosine in the cytosol. Hydrolysis of PheTyr, no gene assigned.
- 2 H2O + Phenylalanyl-Tyrosinyl-Glutamine -> glutamine + phenylalanine + tyrosine in the cytosol. Hydrolysis of PheTyrGln, no gene assigned.
- 2 H2O + Phenylalanyl-Tyrosinyl-Lysine -> lysine + phenylalanine + tyrosine in the cytosol. Hydrolysis of PheTyrLys, no gene assigned.
- 2 H2O + Prolyl-Arginyl-Aspartate -> arginine + aspartate + proline in the cytosol. Hydrolysis of ProArgAsp, no gene assigned.
- 2 H2O + Prolyl-Arginyl-Cysteine -> arginine + cysteine + proline in the cytosol. Hydrolysis of ProArgCys, no gene assigned.
- 2 H2O + Prolyl-Asparaginyl-Cysteine -> asparagine + cysteine + proline in the cytosol. Hydrolysis of ProAsnCys, no gene assigned.
- H2O + Prolyl-Cysteine -> cysteine + proline in the cytosol. Hydrolysis of ProCys, no gene assigned.
- 2 H2O + Prolyl-Glutaminyl-Proline -> glutamine + 2 proline in the cytosol. Hydrolysis of ProGlnPro, no gene assigned.
- 2 H2O + Prolyl-Glutamatsyl-Lysine -> glutamate + lysine + proline in the cytosol. Hydrolysis of ProGluLys, no gene assigned.
- H2O + Prolyl-Histidine -> histidine + proline in the cytosol. Hydrolysis of ProHis, no gene assigned.
- 2 H2O + Prolyl-Histidyl-Tyrosine -> histidine + proline + tyrosine in the cytosol. Hydrolysis of ProHisTyr, no gene assigned.
- 2 H2O + Prolyl-Leucyl-Arginine -> arginine + leucine + proline in the cytosol. Hydrolysis of ProLeuArg, no gene assigned.
- 2 H2O + Prolyl-Lysyl-Proline -> lysine + 2 proline in the cytosol. Hydrolysis of ProLysPro, no gene assigned.
- H2O + Prolyl-Phenylalanine -> phenylalanine + proline in the cytosol. Hydrolysis of ProPhe, no gene assigned.
- 2 H2O + Prolyl-Prolyl-Arginine -> arginine + 2 proline in the cytosol. Hydrolysis of ProProArg, no gene assigned.
- 2 H2O + Prolyl-Prolyl-Proline -> 3 proline in the cytosol. Hydrolysis of ProProPro, no gene assigned.
- 2 H2O + Prolyl-Tryptophanyl-Lysine -> lysine + proline + tryptophan in the cytosol. Hydrolysis of ProTrpLys, no gene assigned.
- 2 H2O + Prolyl-Tryptophanyl-Threonine -> proline + threonine + tryptophan in the cytosol. Hydrolysis of ProTrpThr, no gene assigned.
- 2 H2O + Prolyl-Valyl-Glutamine -> glutamine + proline + valine in the cytosol. Hydrolysis of ProValGln, no gene assigned.
- 2 H2O + Seryl-Arginyl-Alanine -> alanine + arginine + serine in the cytosol. Hydrolysis of SerArgAla, no gene assigned.
- 2 H2O + Seryl-Arginyl-Tryptophan -> arginine + serine + tryptophan in the cytosol. Hydrolysis of SerArgTrp, no gene assigned.
- 2 H2O + Seryl-Cysteinyl-Arginine -> arginine + cysteine + serine in the cytosol. Hydrolysis of SerCysArg, no gene assigned.
- 2 H2O + Seryl-Glycyl-Glutamate -> glutamate + glycine + serine in the cytosol. Hydrolysis of SerGlyGlu, no gene assigned.
- 2 H2O + Seryl-Lysyl-Histidine -> histidine + lysine + serine in the cytosol. Hydrolysis of SerLysHis, no gene assigned.
- 2 H2O + Seryl-Phenylalanyl-Lysine -> lysine + phenylalanine + serine in the cytosol. Hydrolysis of SerPheLys, no gene assigned.
- 2 H2O + Seryl-Tryptophanyl-Histidine -> histidine + serine + tryptophan in the cytosol. Hydrolysis of SerTrpHis, no gene assigned.
- 2 H2O + Threonyl-Arginyl-Tyrosine -> arginine + threonine + tyrosine in the cytosol. Hydrolysis of ThrArgTyr, no gene assigned.
- 2 H2O + Threonyl-Asparaginyl-Tyrosine -> asparagine + threonine + tyrosine in the cytosol. Hydrolysis of ThrAsnTyr, no gene assigned.
- 2 H2O + Threonyl-Glutaminyl-Glutamate -> glutamate + glutamine + threonine in the cytosol. Hydrolysis of ThrGlnGlu, no gene assigned.
- 2 H2O + Threonyl-Glutaminyl-Tyrosine -> glutamine + threonine + tyrosine in the cytosol. Hydrolysis of ThrGlnTyr, no gene assigned.
- 2 H2O + Threonyl-Histidinyl-Histidine -> 2 histidine + threonine in the cytosol. Hydrolysis of ThrHisHis, no gene assigned.
- 2 H2O + Threonyl-Isoleucyl-Arginine -> arginine + isoleucine + threonine in the cytosol. Hydrolysis of ThrIleArg, no gene assigned.
- 2 H2O + Threonyl-Methionyl-Arginine -> arginine + methionine + threonine in the cytosol. Hydrolysis of ThrMetArg, no gene assigned.
- 2 H2O + Threonyl-Phenylalanyl-Arginine -> arginine + phenylalanine + threonine in the cytosol. Hydrolysis of ThrPheArg, no gene assigned.
- 2 H2O + Threonyl-Seryl-Arginine -> arginine + serine + threonine in the cytosol. Hydrolysis of ThrSerArg, no gene assigned.
- 2 H2O + Threonyl-Threonyl-Arginine -> arginine + 2 threonine in the cytosol. Hydrolysis of ThrThrArg, no gene assigned.
- 2 H2O + Threonyl-Tyrosyl-Methionine -> methionine + threonine + tyrosine in the cytosol. Hydrolysis of ThrTyrMet, no gene assigned.
- 2 H2O + Tryptophanyl-Alanyl-Proline -> alanine + proline + tryptophan in the cytosol. Hydrolysis of TrpAlaPro, no gene assigned.
- 2 H2O + Tryptophanyl-Arginyl-Alanine -> alanine + arginine + tryptophan in the cytosol. Hydrolysis of TrpArgAla, no gene assigned.
- 2 H2O + Tryptophanyl-Aspartyl-Aspartate -> 2 aspartate + tryptophan in the cytosol. Hydrolysis of TrpAspAsp, no gene assigned.
- 2 H2O + Tryptophanyl-Glutaminyl-Glutamine -> 2 glutamine + tryptophan in the cytosol. Hydrolysis of TrpGlnGln, no gene assigned.
- 2 H2O + Tryptophanyl-Glutamyl-Glycine -> glutamate + glycine + tryptophan in the cytosol. Hydrolysis of TrpGluGly, no gene assigned.
- 2 H2O + Tryptophanyl-Glutamyl-Leucine -> glutamate + leucine + tryptophan in the cytosol. Hydrolysis of TrpGluLeu, no gene assigned.
- 2 H2O + Tryptophanyl-Glutamyl-Proline -> glutamate + proline + tryptophan in the cytosol. Hydrolysis of TrpGluPro, no gene assigned.
- 2 H2O + Tryptophanyl-Glutamyl-Tyrosine -> glutamate + tryptophan + tyrosine in the cytosol. Hydrolysis of TrpGluTyr, no gene assigned.
- 2 H2O + Tryptophanyl-Glycyl-Valine -> glycine + tryptophan + valine in the cytosol. Hydrolysis of TrpGlyVal, no gene assigned.
- 2 H2O + Tryptophanyl-Histidyl-Methionine -> histidine + methionine + tryptophan in the cytosol. Hydrolysis of TrpHisMet, no gene assigned.
- 2 H2O + Tryptophanyl-Isoleucyl-Lysine -> isoleucine + lysine + tryptophan in the cytosol. Hydrolysis of TrpIleLys, no gene assigned.
- 2 H2O + Tryptophanyl-Isoleucyl-Tryptophan -> isoleucine + 2 tryptophan in the cytosol. Hydrolysis of TrpIleTrp, no gene assigned.
- 2 H2O + Tryptophanyl-Leucyl-Valine -> leucine + tryptophan + valine in the cytosol. Hydrolysis of TrpLeuVal, no gene assigned.
- H2O + Tryptophanyl-Lysine -> lysine + tryptophan in the cytosol. Hydrolysis of TrpLys, no gene assigned.
- 2 H2O + Tryptophanyl-Methionyl-Arginine -> arginine + methionine + tryptophan in the cytosol. Hydrolysis of TrpMetArg, no gene assigned.
- 2 H2O + Tryptophanyl-Methionyl-Valine -> methionine + tryptophan + valine in the cytosol. Hydrolysis of TrpMetVal, no gene assigned.
- H2O + Tryptophanyl-Phenylalanine -> phenylalanine + tryptophan in the cytosol. Hydrolysis of TrpPhe, no gene assigned.
- 2 H2O + Tryptophanyl-Prolyl-Leucine -> leucine + proline + tryptophan in the cytosol. Hydrolysis of TrpProLeu, no gene assigned.
- 2 H2O + Tryptophanyl-Prolyl-Valine -> proline + tryptophan + valine in the cytosol. Hydrolysis of TrpProVal, no gene assigned.
- 2 H2O + Tryptophanyl-Seryl-Tyrosine -> serine + tryptophan + tyrosine in the cytosol. Hydrolysis of TrpSerTyr, no gene assigned.
- 2 H2O + Tryptophanyl-Threonyl-Glutamate -> glutamate + threonine + tryptophan in the cytosol. Hydrolysis of TrpThrGlu, no gene assigned.
- 2 H2O + Tryptophanyl-Threonyl-Isoleucine -> isoleucine + threonine + tryptophan in the cytosol. Hydrolysis of TrpThrIle, no gene assigned.
- 2 H2O + Tryptophanyl-Threonyl-Tyrosine -> threonine + tryptophan + tyrosine in the cytosol. Hydrolysis of TrpThrTyr, no gene assigned.
- 2 H2O + Tryptophanyl-Tyrosyl-Glutamine -> glutamine + tryptophan + tyrosine in the cytosol. Hydrolysis of TrpTyrGln, no gene assigned.
- 2 H2O + Tryptophanyl-Tyrosyl-Tyrosine -> tryptophan + 2 tyrosine in the cytosol. Hydrolysis of TrpTyrTyr, no gene assigned.
- 2 H2O + Tryptophanyl-Valyl-Aspartate -> aspartate + tryptophan + valine in the cytosol. Hydrolysis of TrpValAsp, no gene assigned.
- H2O + Tyrosyl-Alanine -> alanine + tyrosine in the cytosol. Hydrolysis of TyrAla, no gene assigned.
- 2 H2O + Tyrosyl-Alaninyl-Phenylalanine -> alanine + phenylalanine + tyrosine in the cytosol. Hydrolysis of TyrAlaPhe, no gene assigned.
- 2 H2O + Tyrosyl-Arginyl-Glutamate -> arginine + glutamate + tyrosine in the cytosol. Hydrolysis of TyrArgGlu, no gene assigned.
- 2 H2O + Tyrosyl-Arginyl-Serine -> arginine + serine + tyrosine in the cytosol. Hydrolysis of TyrArgSer, no gene assigned.
- 2 H2O + Tyrosyl-Aspartyl-Arginine -> arginine + aspartate + tyrosine in the cytosol. Hydrolysis of TyrAspArg, no gene assigned.
- 2 H2O + Tyrosyl-Cysteinyl-Glycine -> cysteine + glycine + tyrosine in the cytosol. Hydrolysis of TyrCysGly, no gene assigned.
- 2 H2O + Tyrosyl-Cysteinyl-Threonine -> cysteine + threonine + tyrosine in the cytosol. Hydrolysis of TyrCysThr, no gene assigned.
- H2O + Tyrosyl-Glutamate -> glutamate + tyrosine in the cytosol. Hydrolysis of TyrGlu, no gene assigned.
- 2 H2O + Tyrosyl-Leucyl-Arginine -> arginine + leucine + tyrosine in the cytosol. Hydrolysis of TyrLeuArg, no gene assigned.
- 2 H2O + Tyrosyl-Phenylalanyl-Tyrosine -> phenylalanine + 2 tyrosine in the cytosol. Hydrolysis of TyrPheTyr, no gene assigned.
- H2O + Tyrosyl-Threonine -> threonine + tyrosine in the cytosol. Hydrolysis of TyrThr, no gene assigned.
- 2 H2O + Tyrosyl-Tryptophanyl-Phenylalanine -> phenylalanine + tryptophan + tyrosine in the cytosol. Hydrolysis of TyrTrpPhe, no gene assigned.
- H2O + Tyrosyl-Tyrosine -> 2 tyrosine in the cytosol. Hydrolysis of TyrTyr, no gene assigned.
- 2 H2O + Tyrosyl-Valyl-Methionine -> methionine + tyrosine + valine in the cytosol. Hydrolysis of TyrValMet, no gene assigned.
- 2 H2O + Valyl-Arginyl-Glycine -> arginine + glycine + valine in the cytosol. Hydrolysis of ValArgGly, no gene assigned.
- 2 H2O + Valyl-Histidyl-Asparagine -> asparagine + histidine + valine in the cytosol. Hydrolysis of ValHisAsn, no gene assigned.
- 2 H2O + Valyl-Leucyl-Phenylalanine -> leucine + phenylalanine + valine in the cytosol. Hydrolysis of ValLeuPhe, no gene assigned.
- 2 H2O + Valyl-Lysyl-Tyrosine -> lysine + tyrosine + valine in the cytosol. Hydrolysis of ValLysTyr, no gene assigned.
- 2 H2O + Valyl-Phenylalanyl-Arginine -> arginine + phenylalanine + valine in the cytosol. Hydrolysis of ValPheArg, no gene assigned.
- 2 H2O + Valyl-Prolyl-Tryptophan -> proline + tryptophan + valine in the cytosol. Hydrolysis of ValProTrp, no gene assigned.
- 2 H2O + Valyl-Seryl-Arginine -> arginine + serine + valine in the cytosol. Hydrolysis of ValSerArg, no gene assigned.
- 2 H2O + Valyl-Tryptophanyl-Phenylalanine -> phenylalanine + tryptophan + valine in the cytosol. Hydrolysis of ValTrpPhe, no gene assigned.
- 2 H2O + Valyl-Tryptophanyl-Valine -> tryptophan + 2 valine in the cytosol. Hydrolysis of ValTrpVal, no gene assigned.
- H2O + Valyl-Valine -> 2 valine in the cytosol. Hydrolysis of ValVal, no gene assigned.
- 2 H2O + Tryptophanyl-Glycyl-Aspartate -> aspartate + glycine + tryptophan in the cytosol. Hydrolysis of TrpGlyAsp, no gene assigned.
- H2O + Glycylleucine -> glycine + leucine in the cytosol. Hydrolysis of Glycylleucine (EC 3.4.13.-), encoded by DPEP1 or CNDP2. PMID 4074331, 964683.
- H2O + Glycyl-Phenylalanine -> glycine + phenylalanine in the cytosol. Hydrolysis of Glycylphenylalanine, no gene assigned. most probable reaction. added during gap filling.
- H2O + Glycylproline -> glycine + proline in the cytosol. Hydrolysis of Prolylglycine (EC 3.4.13.9), encoded by PEPD. PMID 14580160, 2317925, 18340504, 5817414.

Genes: CNDP2, CNDP1, TPP1, LAP3, PEPD, DPEP1

Subsystem: Peptide metabolism